One subsystem of SRR9220159.asm1 (Gibbons-Lab/2021_microbiome_course_data), a genome-scale metabolic model of an organism or community that the file does not name: 10 reactions and 12 genes.
The model file names no subsystems; reactions are grouped by the subsystem or pathway that their identifiers have in BiGG, VMH, KEGG or MetaCyc, so a group may be only a fragment of its pathway.

- Acetyl-CoA + Decanoyl CoA <=> 3-Oxododecanoyl-CoA + Coenzyme A in the cytosol. Acetyl CoA C acyltransferase  decanoyl CoA (EC 2.3.1.16), encoded by k141_113_75.
- Acetyl-CoA + Dodecanoyl CoA n C120CoA <=> 3-Oxotetradecanoyl-CoA + Coenzyme A in the cytosol. Acetyl CoA C acyltransferase  dodecanoyl CoA, encoded by k141_113_75.
- Decanoyl CoA + Nicotinamide adenine dinucleotide <=> Trans-Dec-2-enoyl-CoA + H+ + Nicotinamide adenine dinucleotide - reduced in the cytosol. Acyl CoA dehydrogenase  decanoyl CoA (EC 1.3.99.3), encoded by k141_253_106.
- Dodecanoyl CoA n C120CoA + Nicotinamide adenine dinucleotide <=> H+ + Nicotinamide adenine dinucleotide - reduced + Trans Dodec 2 enoyl CoA in the cytosol. Acyl CoA dehydrogenase  dodecanoyl CoA, encoded by k141_253_106.
- (S)-3-Hydroxydodecanoyl-CoA <=> H2O + Trans Dodec 2 enoyl CoA in the cytosol. 3 hydroxyacyl CoA dehydratase  3 hydroxydodecanoyl CoA (EC 4.2.1.17, 4.2.1.74), encoded by k141_262_9.
- Nicotinamide adenine dinucleotide + Palmitoyl-CoA (n-C16:0CoA) <=> H+ + Trans-Hexadec-2-enoyl-CoA + Nicotinamide adenine dinucleotide - reduced in the cytosol. Acyl-CoA dehydrogenase (hexadecanoyl-CoA), encoded by k141_227_37 or k141_253_106.
- Acetoacetyl-CoA + H+ + Nicotinamide adenine dinucleotide - reduced <=> S 3 Hydroxybutyryl CoA + Nicotinamide adenine dinucleotide in the cytosol. 3 hydroxyacyl CoA dehydrogenase  acetoacetyl CoA (EC 1.1.1.35), encoded by k141_262_7.
- S 3 Hydroxybutyryl CoA <=> Crotonoyl-CoA + H2O in the cytosol. 3 hydroxyacyl CoA dehydratase  3 hydroxybutanoyl CoA (EC 4.2.1.150, 4.2.1.17, 4.2.1.55), encoded by k141_262_9.
- 3-Hydroxy-2-methylpropanoate + Nicotinamide adenine dinucleotide => H+ + S Methylmalonate semialdehyde + Nicotinamide adenine dinucleotide - reduced in the cytosol. 3 hydroxyacyl CoA dehydrogenase, encoded by k141_262_7.
- Acetyl-CoA + 17 H+ + 6 Malonyl CoA + 12 Nicotinamide adenine dinucleotide phosphate - reduced => 6 CO2 + 7 Coenzyme A + 5 H2O + 12 Nicotinamide adenine dinucleotide phosphate + Tetradecanoate (n-C14:0) in the cytosol. B-ketoacyl synthetase (n-C14:0) (EC 2.3.1.41), encoded by (k141_144_1 and k141_47_46 and k141_47_48 and k141_47_49 and k141_47_50) or (k141_100_48 and k141_253_243 and k141_47_46 and k141_47_48 and k141_47_49 and k141_47_50).

Genes: k141_113_75, k141_253_106, k141_227_37, k141_262_9, k141_262_7, k141_144_1, k141_47_46, k141_47_48, k141_47_49, k141_47_50, k141_100_48, k141_253_243

Subsystem: Lipids